# Arginine and proline metabolism - Methanobacterium formicicum DSM1535
KEGG pathway mfi00330
Organism: Methanobacterium formicicum DSM1535 (Prokaryotes > Archaea > Methanobacteriota > Methanobacterium)
The steps and any description are KEGG's general ones. This genome's genes are matched to them by orthology.
Only part of this genome's gene assignments is listed here.
Class: Metabolism > Amino acid metabolism

Polyamine biosynthesis, arginine => agmatine => putrescine => spermidine (module M00133, partly present)
(1) L-Arginine => Agmatine. L-Arginine <=> Agmatine + CO2 (R00566, EC 4.1.1.19). Catalysed by arginine decarboxylase: DSM1535_0098.
(2) Agmatine => Putrescine. Agmatine + H2O <=> Putrescine + Urea (R01157, EC 3.5.3.11). Catalysed by agmatinase: DSM1535_0100.
(3) New starting compound: S-Adenosyl-L-methionine => S-Adenosylmethioninamine. Reaction R00178.
(4) S-Adenosylmethioninamine + Putrescine => Spermidine. Reaction R01920.

Further reactions
Creatinine => N-Methylhydantoin. Creatinine + H2O <=> N-Methylhydantoin + Ammonia (R02922, EC 3.5.4.21). Catalysed by cytosine/creatinine deaminase: serA1 (DSM1535_0046), DSM1535_1475.
L-erythro-4-Hydroxyglutamate => (4R)-4-Hydroxy-2-oxoglutarate. L-erythro-4-Hydroxyglutamate + 2-Oxoglutarate <=> (4R)-4-Hydroxy-2-oxoglutarate + L-Glutamate (R05052, EC 2.6.1.1). Catalysed by aspartate aminotransferase: DSM1535_0454, DSM1535_0604.
